# Metabolic pathways - Chryseobacterium sp. JV274 (part 2 of 6)
KEGG pathway chrj01100
Organism: Chryseobacterium sp. JV274 (Prokaryotes > Bacteria > Bacteroidota > Chryseobacterium)
Projected from a reference pathway through KEGG orthologs, so not all of it need apply to this organism.

Heme biosynthesis, plants and bacteria, glutamate => heme (module M00121, complete in this genome):
Step 1: L-Glutamate <=> L-Glutamyl-tRNA(Glu). tRNA(Glu) + L-Glutamate + ATP <=> L-Glutamyl-tRNA(Glu) + Diphosphate + AMP (R05578, EC 6.1.1.17, 6.1.1.24). Catalysed by glutamyl-tRNA synthetase: gltX (CHRYMOREF3P_2453).
Step 2: L-Glutamyl-tRNA(Glu) <=> (S)-4-Amino-5-oxopentanoate. L-Glutamyl-tRNA(Glu) + NADPH + H+ <=> (S)-4-Amino-5-oxopentanoate + tRNA(Glu) + NADP+ (R04109, EC 1.2.1.70). Catalysed by glutamyl-tRNA reductase: hemA (CHRYMOREF3P_3064).
Step 3: (S)-4-Amino-5-oxopentanoate <=> 5-Aminolevulinate. 5-Aminolevulinate <=> (S)-4-Amino-5-oxopentanoate (R02272, EC 5.4.3.8). Catalysed by glutamate-1-semialdehyde 2,1-aminomutase: hemL (CHRYMOREF3P_1732).
Step 4: 5-Aminolevulinate <=> Porphobilinogen. 2 5-Aminolevulinate <=> Porphobilinogen + 2 H2O (R00036, EC 4.2.1.24). Catalysed by porphobilinogen synthase: hemB (CHRYMOREF3P_1854).
Step 5: Porphobilinogen <=> Hydroxymethylbilane. 4 Porphobilinogen + H2O <=> Hydroxymethylbilane + 4 Ammonia (R00084, EC 2.5.1.61). Catalysed by hydroxymethylbilane synthase: CHRYMOREF3P_3063.
Step 6: Hydroxymethylbilane <=> Uroporphyrinogen III. Hydroxymethylbilane <=> Uroporphyrinogen III + H2O (R03165, EC 4.2.1.75). Catalysed by uroporphyrinogen-III synthase: CHRYMOREF3P_3062, CHRYMOREF3P_3139.
Step 7: Uroporphyrinogen III <=> Coproporphyrinogen III. Uroporphyrinogen III <=> Coproporphyrinogen III + 4 CO2 (R03197, EC 4.1.1.37). Catalysed by uroporphyrinogen decarboxylase: hemE (CHRYMOREF3P_3061).
Step 8: Coproporphyrinogen III <=> Protoporphyrinogen IX. Coproporphyrinogen III + 2 S-Adenosyl-L-methionine <=> Protoporphyrinogen IX + 2 CO2 + 2 L-Methionine + 2 5'-Deoxyadenosine (R06895, EC 1.3.98.3). Catalysed by oxygen-independent coproporphyrinogen III oxidase: hemN (CHRYMOREF3P_4608).
Step 9: Protoporphyrinogen IX <=> Protoporphyrin. Protoporphyrinogen IX + 3 Acceptor <=> Protoporphyrin + 3 Reduced acceptor (R12605, EC 1.3.99.-). Catalysed by protoporphyrinogen IX oxidase: CHRYMOREF3P_4457.
Step 10: Protoporphyrin <=> Heme. Protoporphyrin + Fe2+ <=> Heme + 2 H+ (R00310, EC 4.98.1.1). Catalysed by protoporphyrin/coproporphyrin ferrochelatase: hemH (CHRYMOREF3P_2085).

Deoxyribonucleotide biosynthesis, ADP/GDP/CDP/UDP => dATP/dGTP/dCTP/dUTP (module M00053, complete in this genome):
Step 1: ADP <=> dADP. dADP + Thioredoxin disulfide + H2O <=> Thioredoxin + ADP (R02017, EC 1.17.4.1). Catalysed by ribonucleoside-diphosphate reductase alpha chain: CHRYMOREF3P_1909; ribonucleoside-diphosphate reductase beta chain: CHRYMOREF3P_1907.
Step 2: dADP <=> dATP. ATP + dADP <=> ADP + dATP (R01137, EC 2.7.4.6). Catalysed by nucleoside-diphosphate kinase: ndk (CHRYMOREF3P_4882).
Step 3: New starting compound: GDP <=> dGDP. dGDP + Thioredoxin disulfide + H2O <=> GDP + Thioredoxin (R02019, EC 1.17.4.1). Catalysed by ribonucleoside-diphosphate reductase alpha chain: CHRYMOREF3P_1909; ribonucleoside-diphosphate reductase beta chain: CHRYMOREF3P_1907.
Step 4: dGDP <=> dGTP. ATP + dGDP <=> ADP + dGTP (R01857, EC 2.7.4.6). Catalysed by nucleoside-diphosphate kinase: ndk.
Step 5: New starting compound: CDP <=> dCDP. dCDP + Thioredoxin disulfide + H2O <=> Thioredoxin + CDP (R02024, EC 1.17.4.1). Catalysed by ribonucleoside-diphosphate reductase alpha chain: CHRYMOREF3P_1909; ribonucleoside-diphosphate reductase beta chain: CHRYMOREF3P_1907.
Step 6: dCDP <=> dCTP. ATP + dCDP <=> ADP + dCTP (R02326, EC 2.7.4.6). Catalysed by nucleoside-diphosphate kinase: ndk.
Step 7: New starting compound: UDP <=> dUDP. dUDP + Thioredoxin disulfide + H2O <=> Thioredoxin + UDP (R02018, EC 1.17.4.1). Catalysed by ribonucleoside-diphosphate reductase alpha chain: CHRYMOREF3P_1909; ribonucleoside-diphosphate reductase beta chain: CHRYMOREF3P_1907.
Step 8: dUDP <=> dUTP. ATP + dUDP <=> ADP + dUTP (R02331, EC 2.7.4.6). Catalysed by nucleoside-diphosphate kinase: ndk.

Gluconeogenesis, oxaloacetate => fructose-6P (module M00003, complete in this genome):
Step 1: Oxaloacetate <=> Phosphoenolpyruvate. ATP + Oxaloacetate <=> ADP + Phosphoenolpyruvate + CO2 (R00341, EC 4.1.1.49). Catalysed by phosphoenolpyruvate carboxykinase (ATP): pckA (CHRYMOREF3P_0182), pck (CHRYMOREF3P_3264).
Step 2: Phosphoenolpyruvate <=> 2-Phospho-D-glycerate. Reaction R00658 (eno), as in step 9 of module M00001.
Step 3: 2-Phospho-D-glycerate <=> 3-Phospho-D-glycerate. Reaction R01518 (gpmA, gpmI), as in step 8 of module M00001.
Step 4: 3-Phospho-D-glycerate <=> 3-Phospho-D-glyceroyl phosphate. Reaction R01512 (pgk), as in step 7 of module M00001.
Step 5: 3-Phospho-D-glyceroyl phosphate <=> D-Glyceraldehyde 3-phosphate. Reaction R01061 (gapA), as in step 6 of module M00001.
Step 6: D-Glyceraldehyde 3-phosphate <=> Glycerone phosphate. Reaction R01015 (tpiA), as in step 5 of module M00001.
Step 7: Glycerone phosphate + D-Glyceraldehyde 3-phosphate <=> D-Fructose 1,6-bisphosphate. Reaction R01068 (fbaA), as in step 4 of module M00001.
Step 8: D-Fructose 1,6-bisphosphate <=> D-Fructose 6-phosphate. D-Fructose 1,6-bisphosphate + H2O <=> D-Fructose 6-phosphate + Orthophosphate (R00762, EC 3.1.3.11). Catalysed by fructose-1,6-bisphosphatase I: fbp (CHRYMOREF3P_1676).

Siroheme biosynthesis, glutamyl-tRNA => siroheme (module M00846, complete in this genome):
Step 1: L-Glutamyl-tRNA(Glu) <=> (S)-4-Amino-5-oxopentanoate. Reaction R04109 (hemA), as in step 2 of module M00121.
Step 2: (S)-4-Amino-5-oxopentanoate <=> 5-Aminolevulinate. Reaction R02272 (hemL), as in step 3 of module M00121.
Step 3: 5-Aminolevulinate <=> Porphobilinogen. Reaction R00036 (hemB), as in step 4 of module M00121.
Step 4: Porphobilinogen <=> Hydroxymethylbilane. Reaction R00084 (CHRYMOREF3P_3063), as in step 5 of module M00121.
Step 5: Hydroxymethylbilane <=> Uroporphyrinogen III. Reaction R03165 (CHRYMOREF3P_3062, CHRYMOREF3P_3139), as in step 6 of module M00121.
Step 6: Uroporphyrinogen III <=> Precorrin 2. 2 S-Adenosyl-L-methionine + Uroporphyrinogen III <=> 2 S-Adenosyl-L-homocysteine + Precorrin 2 (R03194, EC 2.1.1.107). Catalysed by uroporphyrin-III C-methyltransferase / precorrin-2 dehydrogenase / sirohydrochlorin ferrochelatase: CHRYMOREF3P_0532.
Step 7: Precorrin 2 <=> Sirohydrochlorin. Precorrin 2 + NAD+ <=> Sirohydrochlorin + NADH + H+ (R03947, EC 1.3.1.76). Catalysed by uroporphyrin-III C-methyltransferase / precorrin-2 dehydrogenase / sirohydrochlorin ferrochelatase: CHRYMOREF3P_0532.
Step 8: Sirohydrochlorin <=> Siroheme. Siroheme + 2 H+ <=> Fe2+ + Sirohydrochlorin (R02864, EC 4.99.1.4). Catalysed by uroporphyrin-III C-methyltransferase / precorrin-2 dehydrogenase / sirohydrochlorin ferrochelatase: CHRYMOREF3P_0532.

Methylcitrate cycle (module M00982, complete in this genome):
Step 1: Oxaloacetate + Propanoyl-CoA <=> 2-Methylcitrate. 2-Methylcitrate + CoA <=> Propanoyl-CoA + Oxaloacetate + H2O (R00931, EC 2.3.3.5). Catalysed by 2-methylcitrate synthase: prpC.
Step 2: 2-Methylcitrate <=> 2-Methyl-trans-aconitate. Reaction R11263. No gene is listed for this step.
Step 3: 2-Methyl-trans-aconitate <=> (Z)-But-2-ene-1,2,3-tricarboxylate. Reaction R11264. No gene is listed for this step.
* Alternative to steps 2-3: 2-Methylcitrate <=> (Z)-But-2-ene-1,2,3-tricarboxylate. 2-Methylcitrate <=> (Z)-But-2-ene-1,2,3-tricarboxylate + H2O (R04424, EC 4.2.1.79). Catalysed by 2-methylcitrate dehydratase: prpD (CHRYMOREF3P_4846).
Step 4: (Z)-But-2-ene-1,2,3-tricarboxylate <=> (2S,3R)-3-Hydroxybutane-1,2,3-tricarboxylate. (2S,3R)-3-Hydroxybutane-1,2,3-tricarboxylate <=> (Z)-But-2-ene-1,2,3-tricarboxylate + H2O (R04425, EC 4.2.1.99). Catalysed by aconitate hydratase 2 / 2-methylisocitrate dehydratase: CHRYMOREF3P_2604; aconitate hydratase A / 2-methylisocitrate dehydratase: CHRYMOREF3P_2605.
Step 5: (2S,3R)-3-Hydroxybutane-1,2,3-tricarboxylate <=> Succinate. (2S,3R)-3-Hydroxybutane-1,2,3-tricarboxylate <=> Pyruvate + Succinate (R00409, EC 4.1.3.30). Catalysed by isocitrate/methylisocitrate lyase: aceA (CHRYMOREF3P_2028); methylisocitrate lyase: prpB (CHRYMOREF3P_4844).
Step 6: Succinate <=> Fumarate. Reaction R02164 (CHRYMOREF3P_1791, CHRYMOREF3P_2366, CHRYMOREF3P_1792, CHRYMOREF3P_2365, CHRYMOREF3P_1121, CHRYMOREF3P_1790, CHRYMOREF3P_2367), as in step 8 of module M00009.
Step 7: Fumarate <=> (S)-Malate. Reaction R01082 (fumB, fumC), as in step 9 of module M00009.
Step 8: (S)-Malate <=> Oxaloacetate. Reaction R00342 (mdh), as in step 10 of module M00009. Alternatively: Reaction R00361 (mqo), as in step 10 of module M00009.

Tryptophan biosynthesis, chorismate => tryptophan (module M00023, complete in this genome):
Step 1: Chorismate <=> Anthranilate. Chorismate + Ammonia <=> Anthranilate + Pyruvate + H2O (R00985, EC 4.1.3.27). Catalysed by anthranilate synthase component I: CHRYMOREF3P_4494; anthranilate synthase component II: CHRYMOREF3P_4493. Alternatively: Chorismate + L-Glutamine <=> Anthranilate + Pyruvate + L-Glutamate (R00986, EC 4.1.3.27). Catalysed by anthranilate synthase component I: CHRYMOREF3P_4494; anthranilate synthase component II: CHRYMOREF3P_4493.
Step 2: Anthranilate <=> N-(5-Phospho-D-ribosyl)anthranilate. N-(5-Phospho-D-ribosyl)anthranilate + Diphosphate <=> Anthranilate + 5-Phospho-alpha-D-ribose 1-diphosphate (R01073, EC 2.4.2.18). Catalysed by anthranilate phosphoribosyltransferase: trpD (CHRYMOREF3P_4492).
Step 3: N-(5-Phospho-D-ribosyl)anthranilate <=> 1-(2-Carboxyphenylamino)-1-deoxy-D-ribulose 5-phosphate (R03509, EC 5.3.1.24). Catalysed by phosphoribosylanthranilate isomerase: trpF (CHRYMOREF3P_4490).
Step 4: 1-(2-Carboxyphenylamino)-1-deoxy-D-ribulose 5-phosphate <=> Indoleglycerol phosphate. 1-(2-Carboxyphenylamino)-1-deoxy-D-ribulose 5-phosphate <=> Indoleglycerol phosphate + CO2 + H2O (R03508, EC 4.1.1.48). Catalysed by indole-3-glycerol phosphate synthase: trpC (CHRYMOREF3P_4491).
Step 5: Indoleglycerol phosphate <=> L-Tryptophan. L-Serine + Indoleglycerol phosphate <=> L-Tryptophan + D-Glyceraldehyde 3-phosphate + H2O (R02722, EC 4.2.1.20). Catalysed by tryptophan synthase alpha chain: trpA (CHRYMOREF3P_4486); tryptophan synthase beta chain: trpB (CHRYMOREF3P_4487).

Glyoxylate cycle (module M00012, complete in this genome):
Step 1: Acetyl-CoA + Oxaloacetate <=> Citrate. Reaction R00351 (gltA, prpC), as in step 1 of module M00009.
Step 2: Citrate <=> cis-Aconitate. Reaction R01325 (CHRYMOREF3P_2605, CHRYMOREF3P_2604), as in step 2 of module M00009.
Step 3: cis-Aconitate <=> Isocitrate. Reaction R01900 (CHRYMOREF3P_2605, CHRYMOREF3P_2604), as in step 2 of module M00009.
Step 4: Isocitrate <=> Glyoxylate. Isocitrate <=> Succinate + Glyoxylate (R00479, EC 4.1.3.1). Catalysed by isocitrate/methylisocitrate lyase: aceA.
Step 5: Acetyl-CoA + Glyoxylate <=> (S)-Malate. (S)-Malate + CoA <=> Acetyl-CoA + H2O + Glyoxylate (R00472, EC 2.3.3.9). Catalysed by malate synthase: aceB (CHRYMOREF3P_2029).
Step 6: (S)-Malate <=> Oxaloacetate. Reaction R00342 (mdh), as in step 10 of module M00009.

Threonine biosynthesis, aspartate => homoserine => threonine (module M00018, complete in this genome):
Step 1: L-Aspartate <=> 4-Phospho-L-aspartate. ATP + L-Aspartate <=> ADP + 4-Phospho-L-aspartate (R00480, EC 2.7.2.4). Catalysed by aspartate kinase: CHRYMOREF3P_1677; bifunctional aspartokinase / homoserine dehydrogenase 1: CHRYMOREF3P_2110, CHRYMOREF3P_3427.
Step 2: 4-Phospho-L-aspartate <=> L-Aspartate 4-semialdehyde. L-Aspartate 4-semialdehyde + Orthophosphate + NADP+ <=> 4-Phospho-L-aspartate + NADPH + H+ (R02291, EC 1.2.1.11). Catalysed by aspartate-semialdehyde dehydrogenase: asd (CHRYMOREF3P_3179).
Step 3: L-Aspartate 4-semialdehyde <=> L-Homoserine. L-Homoserine + NAD+ <=> L-Aspartate 4-semialdehyde + NADH + H+ (R01773, EC 1.1.1.3). Catalysed by bifunctional aspartokinase / homoserine dehydrogenase 1: CHRYMOREF3P_2110, CHRYMOREF3P_3427. Alternatively: L-Homoserine + NADP+ <=> L-Aspartate 4-semialdehyde + NADPH + H+ (R01775, EC 1.1.1.3). Catalysed by bifunctional aspartokinase / homoserine dehydrogenase 1: CHRYMOREF3P_2110, CHRYMOREF3P_3427.
Step 4: L-Homoserine <=> O-Phospho-L-homoserine. ATP + L-Homoserine <=> ADP + O-Phospho-L-homoserine (R01771, EC 2.7.1.39). Catalysed by homoserine kinase: thrB (CHRYMOREF3P_2111).
Step 5: O-Phospho-L-homoserine <=> L-Threonine. O-Phospho-L-homoserine + H2O <=> L-Threonine + Orthophosphate (R01466, EC 4.2.3.1). Catalysed by threonine synthase: thrC (CHRYMOREF3P_2112).

Guanine ribonucleotide biosynthesis, IMP => GDP,GTP (module M00050, complete in this genome):
Step 1: IMP <=> Xanthosine 5'-phosphate. IMP + NAD+ + H2O <=> Xanthosine 5'-phosphate + NADH + H+ (R01130, EC 1.1.1.205). Catalysed by IMP dehydrogenase: guaB (CHRYMOREF3P_2488).
Step 2: Xanthosine 5'-phosphate <=> GMP. ATP + Xanthosine 5'-phosphate + Ammonia <=> AMP + Diphosphate + GMP (R01230, EC 6.3.5.2). Catalysed by GMP synthase (glutamine-hydrolysing): guaA (CHRYMOREF3P_4580). Alternatively: ATP + Xanthosine 5'-phosphate + L-Glutamine + H2O <=> AMP + Diphosphate + GMP + L-Glutamate (R01231, EC 6.3.5.2). Catalysed by GMP synthase (glutamine-hydrolysing): guaA.
Step 3: GMP <=> GDP. ATP + GMP <=> ADP + GDP (R00332, EC 2.7.4.8). Catalysed by guanylate kinase: gmk (CHRYMOREF3P_2102).
Step 4: GDP <=> GTP. ATP + GDP <=> ADP + GTP (R00330, EC 2.7.4.6). Catalysed by nucleoside-diphosphate kinase: ndk.

Pyrimidine ribonucleotide biosynthesis, UMP => UDP/UTP,CDP/CTP (module M00052, complete in this genome):
Step 1: UMP <=> UDP. ATP + UMP <=> ADP + UDP (R00158, EC 2.7.4.22). Catalysed by uridylate kinase: pyrH (CHRYMOREF3P_0282).
Step 2: UDP <=> UTP. ATP + UDP <=> ADP + UTP (R00156, EC 2.7.4.6). Catalysed by nucleoside-diphosphate kinase: ndk.
Step 3: UTP <=> CTP. ATP + UTP + Ammonia <=> ADP + Orthophosphate + CTP (R00571, EC 6.3.4.2). Catalysed by CTP synthase: pyrG (CHRYMOREF3P_2200). Alternatively: ATP + UTP + L-Glutamine + H2O <=> ADP + Orthophosphate + CTP + L-Glutamate (R00573, EC 6.3.4.2). Catalysed by CTP synthase: pyrG.
Step 4: CTP <=> CDP. ATP + CDP <=> ADP + CTP (R00570, EC 2.7.4.6). Catalysed by nucleoside-diphosphate kinase: ndk.

NAD biosynthesis, aspartate => quinolinate => NAD (module M00115, complete in this genome):
Step 1: L-Aspartate <=> Iminoaspartate. L-Aspartate + Oxygen <=> Iminoaspartate + Hydrogen peroxide (R00481, EC 1.4.3.16). Catalysed by L-aspartate oxidase: nadB (CHRYMOREF3P_3192).
Step 2: Iminoaspartate <=> Quinolinate. Quinolinate + 2 H2O + Orthophosphate <=> Iminoaspartate + Glycerone phosphate (R04292, EC 2.5.1.72). Catalysed by quinolinate synthase: nadA (CHRYMOREF3P_2103).
Step 3: Quinolinate <=> Nicotinate D-ribonucleotide. Nicotinate D-ribonucleotide + Diphosphate + CO2 <=> Quinolinate + 5-Phospho-alpha-D-ribose 1-diphosphate (R03348, EC 2.4.2.19). Catalysed by nicotinate-nucleotide pyrophosphorylase (carboxylating): nadC (CHRYMOREF3P_3191).
Step 4: Nicotinate D-ribonucleotide <=> Deamino-NAD+. ATP + Nicotinate D-ribonucleotide <=> Diphosphate + Deamino-NAD+ (R03005, EC 2.7.7.18). Catalysed by nicotinate-nucleotide adenylyltransferase: nadD (CHRYMOREF3P_3404).
Step 5: Deamino-NAD+ <=> NAD+. ATP + Deamino-NAD+ + Ammonia <=> AMP + Diphosphate + NAD+ (R00189, EC 6.3.1.5). Catalysed by NAD+ synthase: CHRYMOREF3P_1759.

Pantothenate biosynthesis, valine/L-aspartate => pantothenate (module M00119, complete in this genome):
Step 1: L-Valine <=> 3-Methyl-2-oxobutanoic acid. Reaction R01214 (ilvE), as in step 5 of module M00019.
Step 2: 3-Methyl-2-oxobutanoic acid <=> 2-Dehydropantoate. 5,10-Methylenetetrahydrofolate + 3-Methyl-2-oxobutanoic acid + H2O <=> Tetrahydrofolate + 2-Dehydropantoate (R01226, EC 2.1.2.11). Catalysed by 3-methyl-2-oxobutanoate hydroxymethyltransferase: panB (CHRYMOREF3P_2623), panB (CHRYMOREF3P_4759).
Step 3: 2-Dehydropantoate <=> (R)-Pantoate. (R)-Pantoate + NADP+ <=> 2-Dehydropantoate + NADPH + H+ (R02472, EC 1.1.1.169). Catalysed by 2-dehydropantoate 2-reductase: CHRYMOREF3P_0135, CHRYMOREF3P_4701.
Step 4: New starting compound: L-Aspartate <=> beta-Alanine. L-Aspartate <=> beta-Alanine + CO2 (R00489, EC 4.1.1.11). Catalysed by aspartate 1-decarboxylase: panD (CHRYMOREF3P_1976).
Step 5: (R)-Pantoate + beta-Alanine <=> Pantothenate. ATP + (R)-Pantoate + beta-Alanine <=> AMP + Diphosphate + Pantothenate (R02473, EC 6.3.2.1). Catalysed by pantoate--beta-alanine ligase: panC (CHRYMOREF3P_3768).

Coenzyme A biosynthesis, pantothenate => CoA (module M00120, complete in this genome):
Step 1: Pantothenate <=> D-4'-Phosphopantothenate. ATP + Pantothenate <=> ADP + D-4'-Phosphopantothenate (R03018, EC 2.7.1.33). Catalysed by type III pantothenate kinase: coaX (CHRYMOREF3P_3078).
Step 2: D-4'-Phosphopantothenate <=> (R)-4'-Phosphopantothenoyl-L-cysteine. CTP + D-4'-Phosphopantothenate + L-Cysteine <=> CMP + Diphosphate + (R)-4'-Phosphopantothenoyl-L-cysteine (R04231, EC 6.3.2.5). Catalysed by phosphopantothenoylcysteine decarboxylase / phosphopantothenate---cysteine ligase: coaBC (CHRYMOREF3P_2698).
Step 3: (R)-4'-Phosphopantothenoyl-L-cysteine <=> Pantetheine 4'-phosphate. (R)-4'-Phosphopantothenoyl-L-cysteine <=> Pantetheine 4'-phosphate + CO2 (R03269, EC 4.1.1.36). Catalysed by phosphopantothenoylcysteine decarboxylase / phosphopantothenate---cysteine ligase: coaBC.
Step 4: Pantetheine 4'-phosphate <=> Dephospho-CoA. ATP + Pantetheine 4'-phosphate <=> Diphosphate + Dephospho-CoA (R03035, EC 2.7.7.3). Catalysed by pantetheine-phosphate adenylyltransferase: coaD (CHRYMOREF3P_3603).
Step 5: Dephospho-CoA <=> CoA. ATP + Dephospho-CoA <=> ADP + CoA (R00130, EC 2.7.1.24). Catalysed by dephospho-CoA kinase: coaE (CHRYMOREF3P_2358).

Biotin biosynthesis, pimeloyl-ACP/CoA => biotin (module M00123, complete in this genome):
Step 1: Pimeloyl-[acyl-carrier protein] <=> 8-Amino-7-oxononanoate. Pimeloyl-[acyl-carrier protein] + L-Alanine <=> 8-Amino-7-oxononanoate + Acyl-carrier protein + CO2 (R10124, EC 2.3.1.47). Catalysed by 8-amino-7-oxononanoate synthase: CHRYMOREF3P_0472.
Step 2: New starting compound: Pimeloyl-CoA <=> 8-Amino-7-oxononanoate. Pimeloyl-CoA + L-Alanine <=> 8-Amino-7-oxononanoate + CoA + CO2 (R03210, EC 2.3.1.47). Catalysed by 8-amino-7-oxononanoate synthase: CHRYMOREF3P_0472.
Step 3: 8-Amino-7-oxononanoate <=> 7,8-Diaminononanoate. S-Adenosyl-L-methionine + 8-Amino-7-oxononanoate <=> S-Adenosyl-4-methylthio-2-oxobutanoate + 7,8-Diaminononanoate (R03231, EC 2.6.1.62). Catalysed by adenosylmethionine---8-amino-7-oxononanoate aminotransferase: bioA (CHRYMOREF3P_0476).
Step 4: 7,8-Diaminononanoate <=> Dethiobiotin. ATP + 7,8-Diaminononanoate + CO2 <=> ADP + Orthophosphate + Dethiobiotin (R03182, EC 6.3.3.3). Catalysed by dethiobiotin synthetase: bioD (CHRYMOREF3P_0473).
Step 5: Dethiobiotin <=> Biotin. Dethiobiotin + Sulfur donor + 2 S-Adenosyl-L-methionine + 2 e- + 2 H+ <=> Biotin + 2 L-Methionine + 2 5'-Deoxyadenosine (R01078, EC 2.8.1.6). Catalysed by biotin synthase: bioB (CHRYMOREF3P_0474).

Galacturonate degradation, bacteria, galacturonate => pyruvate + glyceraldehyde-3P (module M00631, complete in this genome):
Step 1: D-Galacturonate <=> D-Tagaturonate (R01983, EC 5.3.1.12). Catalysed by glucuronate isomerase: uxaC (CHRYMOREF3P_1154).
Step 2: D-Tagaturonate <=> D-Altronate. D-Altronate + NAD+ <=> D-Tagaturonate + NADH + H+ (R02555, EC 1.1.1.58). Catalysed by tagaturonate reductase: uxaB (CHRYMOREF3P_1150).
Step 3: D-Altronate <=> 2-Dehydro-3-deoxy-D-gluconate. D-Altronate <=> 2-Dehydro-3-deoxy-D-gluconate + H2O (R01540, EC 4.2.1.7). Catalysed by altronate hydrolase: CHRYMOREF3P_1149.
Step 4: 2-Dehydro-3-deoxy-D-gluconate <=> 2-Dehydro-3-deoxy-6-phospho-D-gluconate. ATP + 2-Dehydro-3-deoxy-D-gluconate <=> ADP + 2-Dehydro-3-deoxy-6-phospho-D-gluconate (R01541, EC 2.7.1.45). Catalysed by 2-dehydro-3-deoxygluconokinase: CHRYMOREF3P_1153.
Step 5: 2-Dehydro-3-deoxy-6-phospho-D-gluconate <=> Pyruvate + D-Glyceraldehyde 3-phosphate. 2-Dehydro-3-deoxy-6-phospho-D-gluconate <=> D-Glyceraldehyde 3-phosphate + Pyruvate (R05605, EC 4.1.2.14). Catalysed by 2-dehydro-3-deoxyphosphogluconate aldolase / (4S)-4-hydroxy-2-oxoglutarate aldolase: CHRYMOREF3P_1152.

Adenine ribonucleotide biosynthesis, IMP => ADP,ATP (module M00049, complete in this genome):
Step 1: IMP <=> N6-(1,2-Dicarboxyethyl)-AMP. GTP + IMP + L-Aspartate <=> GDP + Orthophosphate + N6-(1,2-Dicarboxyethyl)-AMP (R01135, EC 6.3.4.4). Catalysed by adenylosuccinate synthase: purA (CHRYMOREF3P_2383), purA (CHRYMOREF3P_2852), purA (CHRYMOREF3P_4018).
Step 2: N6-(1,2-Dicarboxyethyl)-AMP <=> AMP. N6-(1,2-Dicarboxyethyl)-AMP <=> Fumarate + AMP (R01083, EC 4.3.2.2). Catalysed by adenylosuccinate lyase: CHRYMOREF3P_1073.
Step 3: AMP <=> ADP. ATP + AMP <=> 2 ADP (R00127, EC 2.7.4.3). Catalysed by adenylate kinase: adk (CHRYMOREF3P_4012).
Step 4: ADP <=> ATP. ATP + NDP <=> ADP + Nucleoside triphosphate (R00331, EC 2.7.4.6). Catalysed by nucleoside-diphosphate kinase: ndk.

Polyamine biosynthesis, arginine => agmatine => putrescine => spermidine (module M00133, complete in this genome):
Step 1: L-Arginine <=> Agmatine. L-Arginine <=> Agmatine + CO2 (R00566, EC 4.1.1.19). Catalysed by arginine decarboxylase: CHRYMOREF3P_1840.
Step 2: Agmatine <=> Putrescine. Agmatine + H2O <=> Putrescine + Urea (R01157, EC 3.5.3.11). Catalysed by agmatinase: CHRYMOREF3P_1838.
Step 3: New starting compound: S-Adenosyl-L-methionine <=> S-Adenosylmethioninamine. S-Adenosyl-L-methionine + H+ <=> S-Adenosylmethioninamine + CO2 (R00178, EC 4.1.1.50). Catalysed by S-adenosylmethionine decarboxylase: CHRYMOREF3P_3391.
Step 4: S-Adenosylmethioninamine + Putrescine <=> Spermidine. S-Adenosylmethioninamine + Putrescine <=> 5'-Methylthioadenosine + Spermidine (R01920, EC 2.5.1.16). Catalysed by spermidine synthase: speE (CHRYMOREF3P_3395).

CMP-KDO biosynthesis, ribulose-5P => CMP-KDO (module M00063, complete in this genome):
Step 1: D-Ribulose 5-phosphate <=> D-Arabinose 5-phosphate. D-Arabinose 5-phosphate <=> D-Ribulose 5-phosphate (R01530, EC 5.3.1.13). Catalysed by arabinose-5-phosphate isomerase: CHRYMOREF3P_0812.
Step 2: D-Arabinose 5-phosphate <=> 3-Deoxy-D-manno-octulosonate 8-phosphate. 3-Deoxy-D-manno-octulosonate 8-phosphate + Orthophosphate <=> Phosphoenolpyruvate + D-Arabinose 5-phosphate + H2O (R03254, EC 2.5.1.55). Catalysed by 2-dehydro-3-deoxyphosphooctonate aldolase (KDO 8-P synthase): kdsA (CHRYMOREF3P_0617).
Step 3: 3-Deoxy-D-manno-octulosonate 8-phosphate <=> 3-Deoxy-D-manno-octulosonate. 3-Deoxy-D-manno-octulosonate 8-phosphate + H2O <=> 3-Deoxy-D-manno-octulosonate + Orthophosphate (R03350, EC 3.1.3.45). Catalysed by 3-deoxy-D-manno-octulosonate 8-phosphate phosphatase (KDO 8-P phosphatase): CHRYMOREF3P_2865.
Step 4: 3-Deoxy-D-manno-octulosonate <=> CMP-3-deoxy-D-manno-octulosonate. CTP + 3-Deoxy-D-manno-octulosonate <=> Diphosphate + CMP-3-deoxy-D-manno-octulosonate (R03351, EC 2.7.7.38). Catalysed by 3-deoxy-manno-octulosonate cytidylyltransferase (CMP-KDO synthetase): kdsB (CHRYMOREF3P_0659).

Histidine degradation, histidine => N-formiminoglutamate => glutamate (module M00045, complete in this genome):
Step 1: L-Histidine <=> Urocanate. L-Histidine <=> Urocanate + Ammonia (R01168, EC 4.3.1.3). Catalysed by histidine ammonia-lyase: CHRYMOREF3P_2567, hutH (CHRYMOREF3P_3576).
Step 2: Urocanate <=> 4-Imidazolone-5-propanoate. 4-Imidazolone-5-propanoate <=> Urocanate + H2O (R02914, EC 4.2.1.49). Catalysed by urocanate hydratase: hutU (CHRYMOREF3P_1043).
Step 3: 4-Imidazolone-5-propanoate <=> N-Formimino-L-glutamate. 4-Imidazolone-5-propanoate + H2O <=> N-Formimino-L-glutamate (R02288, EC 3.5.2.7). Catalysed by imidazolonepropionase: hutI (CHRYMOREF3P_2354).
Step 4: N-Formimino-L-glutamate <=> N-Formyl-L-glutamate. Reaction R02286. No gene is listed for this step.
Step 5: N-Formyl-L-glutamate <=> L-Glutamate. Reaction R00525. No gene is listed for this step.
* Alternative to steps 4-5: N-Formimino-L-glutamate <=> L-Glutamate. N-Formimino-L-glutamate + H2O <=> L-Glutamate + Formamide (R02285, EC 3.5.3.8). Catalysed by formiminoglutamase: hutG (CHRYMOREF3P_2353).

Glycine cleavage system (module M00621, complete in this genome):
Step 1: Glycine + Lipoylprotein <=> [Protein]-S8-aminomethyldihydrolipoyllysine + CO2 (R03425, EC 1.4.4.2). Catalysed by glycine cleavage system P protein (glycine dehydrogenase): gcvP (CHRYMOREF3P_0988).
Step 2: [Protein]-S8-aminomethyldihydrolipoyllysine + Tetrahydrofolate <=> Dihydrolipoylprotein + 5,10-Methylenetetrahydrofolate + Ammonia (R04125, EC 2.1.2.10). Catalysed by glycine cleavage system T protein (aminomethyltransferase): gcvT (CHRYMOREF3P_0184), gcvT (CHRYMOREF3P_4533).
Step 3: Dihydrolipoylprotein <=> Lipoylprotein. Dihydrolipoylprotein + NAD+ <=> Lipoylprotein + NADH + H+ (R03815, EC 1.8.1.4). Catalysed by dihydrolipoyl dehydrogenase: CHRYMOREF3P_0806, lpdA.
Step 4: From the substrate of step 2: Glycine + Tetrahydrofolate <=> Ammonia + 5,10-Methylenetetrahydrofolate. Glycine + Tetrahydrofolate + NAD+ <=> 5,10-Methylenetetrahydrofolate + Ammonia + CO2 + NADH + H+ (R01221, EC 1.4.1.27). Catalysed by glycine cleavage system P protein (glycine dehydrogenase): gcvP; dihydrolipoyl dehydrogenase: CHRYMOREF3P_0806, lpdA; glycine cleavage system T protein (aminomethyltransferase): gcvT; glycine cleavage system H protein: gcvH (CHRYMOREF3P_0183), CHRYMOREF3P_0185, gcvH (CHRYMOREF3P_3562).

Leucine biosynthesis, 2-oxoisovalerate => 2-oxoisocaproate (module M00432, complete in this genome):
Step 1: 3-Methyl-2-oxobutanoic acid + Acetyl-CoA <=> alpha-Isopropylmalate. alpha-Isopropylmalate + CoA <=> Acetyl-CoA + 3-Methyl-2-oxobutanoic acid + H2O (R01213, EC 2.3.3.13). Catalysed by 2-isopropylmalate synthase: CHRYMOREF3P_0374.
Step 2: alpha-Isopropylmalate => (2R,3S)-3-Isopropylmalate. alpha-Isopropylmalate <=> 2-Isopropylmaleate + H2O (R03968, EC 4.2.1.33). Catalysed by 3-isopropylmalate/(R)-2-methylmalate dehydratase large subunit: leuC (CHRYMOREF3P_0375); 3-isopropylmalate/(R)-2-methylmalate dehydratase small subunit: leuD (CHRYMOREF3P_0376). Then: (2R,3S)-3-Isopropylmalate <=> 2-Isopropylmaleate + H2O (R04001, EC 4.2.1.33). Catalysed by 3-isopropylmalate/(R)-2-methylmalate dehydratase large subunit: leuC; 3-isopropylmalate/(R)-2-methylmalate dehydratase small subunit: leuD.
Step 3: (2R,3S)-3-Isopropylmalate <=> 4-Methyl-2-oxopentanoate. (2R,3S)-3-Isopropylmalate + NAD+ <=> (2S)-2-Isopropyl-3-oxosuccinate + NADH + H+ (R04426, EC 1.1.1.85). Catalysed by 3-isopropylmalate dehydrogenase: leuB (CHRYMOREF3P_0377). Then: 4-Methyl-2-oxopentanoate + CO2 <=> (2S)-2-Isopropyl-3-oxosuccinate (R01652). Non-enzymatic.

Fatty acid biosynthesis, initiation (module M00082, complete in this genome):
Step 1: Acetyl-CoA <=> Malonyl-CoA. ATP + Acetyl-CoA + HCO3- <=> ADP + Orthophosphate + Malonyl-CoA (R00742, EC 6.4.1.2). Catalysed by acetyl-CoA carboxylase, biotin carboxylase subunit: accC (CHRYMOREF3P_2439); acetyl-CoA carboxylase carboxyl transferase subunit alpha: accA (CHRYMOREF3P_2454); acetyl-CoA carboxylase carboxyl transferase subunit beta: accD (CHRYMOREF3P_2938); acetyl-CoA carboxylase biotin carboxyl carrier protein: CHRYMOREF3P_2438.
Step 2: Malonyl-CoA <=> Malonyl-[acyl-carrier protein]. Malonyl-CoA + Acyl-carrier protein <=> CoA + Malonyl-[acyl-carrier protein] (R01626, EC 2.3.1.39). Catalysed by [acyl-carrier-protein] S-malonyltransferase: fabD (CHRYMOREF3P_3262).
Step 3: From the substrate of step 1: Acetyl-CoA <=> Acetyl-[acyl-carrier protein]. Reaction R01624. No gene is listed for this step.
Step 4: Acetyl-[acyl-carrier protein] + Malonyl-[acyl-carrier protein] <=> Acetoacetyl-[acp]. Reaction R04355 (fabB, fabF, CHRYMOREF3P_2551), as in step 1 of module M00083.
* Alternative to steps 3-4: Acetyl-CoA + Malonyl-[acyl-carrier protein] <=> Acetoacetyl-[acp]. Acetyl-CoA + Malonyl-[acyl-carrier protein] <=> Acetoacetyl-[acp] + CoA + CO2 (R10707, EC 2.3.1.180). Catalysed by 3-oxoacyl-[acyl-carrier-protein] synthase III: CHRYMOREF3P_0285, fabH (CHRYMOREF3P_1471), CHRYMOREF3P_2538, CHRYMOREF3P_3223, CHRYMOREF3P_4515.

dTDP-L-Rha biosynthesis, Glc-1P => dTDP-L-Rha (module M00793, complete in this genome):
Step 1: D-Glucose 1-phosphate <=> dTDP-glucose. dTTP + D-Glucose 1-phosphate <=> Diphosphate + dTDP-glucose (R02328, EC 2.7.7.24). Catalysed by glucose-1-phosphate thymidylyltransferase: rmlA (CHRYMOREF3P_3248), CHRYMOREF3P_3467.
Step 2: dTDP-glucose <=> dTDP-4-oxo-6-deoxy-D-glucose. dTDP-glucose <=> dTDP-4-oxo-6-deoxy-D-glucose + H2O (R06513, EC 4.2.1.46). Catalysed by dTDP-glucose 4,6-dehydratase: rmlB (CHRYMOREF3P_3249).
Step 3: dTDP-4-oxo-6-deoxy-D-glucose <=> dTDP-4-dehydro-beta-L-rhamnose (R06514, EC 5.1.3.13). Catalysed by dTDP-4-dehydrorhamnose 3,5-epimerase: rmlC (CHRYMOREF3P_1875).
Step 4: dTDP-4-dehydro-beta-L-rhamnose <=> dTDP-L-rhamnose. dTDP-L-rhamnose + NADP+ <=> dTDP-4-dehydro-beta-L-rhamnose + NADPH + H+ (R02777, EC 1.1.1.133). Catalysed by dTDP-4-dehydrorhamnose reductase: rmlD (CHRYMOREF3P_2519).

Lipoic acid biosynthesis, plants and bacteria, octanoyl-ACP => dihydrolipoyl-E2/H (module M00881, complete in this genome):
Step 1: Octanoyl-[acp] <=> [Lipoyl-carrier protein E2]-N6-octanoyl-L-lysine. Octanoyl-[acp] + Lipoyl-carrier protein E2 <=> [Lipoyl-carrier protein E2]-N6-octanoyl-L-lysine + Acyl-carrier protein (R12427, EC 2.3.1.181). Catalysed by lipoyl(octanoyl) transferase: lipB (CHRYMOREF3P_4485).
Step 2: [Lipoyl-carrier protein E2]-N6-octanoyl-L-lysine <=> Enzyme N6-(dihydrolipoyl)lysine. [Lipoyl-carrier protein E2]-N6-octanoyl-L-lysine + [Fe-S] cluster scaffold protein carrying a [4Fe-4S]2+ cluster + 2 S-Adenosyl-L-methionine + 2 Reduced [2Fe-2S] ferredoxin + 8 H+ <=> Enzyme N6-(dihydrolipoyl)lysine + [Fe-S] cluster scaffold protein + 2 Hydrogen sulfide + 4 Fe2+ + 2 L-Methionine + 2 5'-Deoxyadenosine + 2 Oxidized [2Fe-2S] ferredoxin (R12423, EC 2.8.1.8). Catalysed by lipoyl synthase: lipA (CHRYMOREF3P_4073).
Step 3: From the substrate of step 1: Octanoyl-[acp] <=> [Glycine cleavage system H]-N6-octanoyl-L-lysine. Octanoyl-[acp] + Glycine cleavage system H <=> [Glycine cleavage system H]-N6-octanoyl-L-lysine + Acyl-carrier protein (R12428, EC 2.3.1.181). Catalysed by lipoyl(octanoyl) transferase: lipB.
Step 4: [Glycine cleavage system H]-N6-octanoyl-L-lysine <=> Dihydrolipoylprotein. [Glycine cleavage system H]-N6-octanoyl-L-lysine + [Fe-S] cluster scaffold protein carrying a [4Fe-4S]2+ cluster + 2 S-Adenosyl-L-methionine + 2 Reduced [2Fe-2S] ferredoxin + 8 H+ <=> Dihydrolipoylprotein + [Fe-S] cluster scaffold protein + 2 Hydrogen sulfide + 4 Fe2+ + 2 L-Methionine + 2 5'-Deoxyadenosine + 2 Oxidized [2Fe-2S] ferredoxin (R12424, EC 2.8.1.8). Catalysed by lipoyl synthase: lipA.

Proline metabolism (module M00972, complete in this genome):
Step 1: L-Ornithine <=> L-Glutamate 5-semialdehyde. L-Ornithine + 2-Oxoglutarate <=> L-Glutamate 5-semialdehyde + L-Glutamate (R00667, EC 2.6.1.13). Catalysed by ornithine--oxo-acid transaminase: CHRYMOREF3P_2440.
Step 2: L-Glutamate 5-semialdehyde <=> (S)-1-Pyrroline-5-carboxylate. L-Glutamate 5-semialdehyde <=> (S)-1-Pyrroline-5-carboxylate + H2O (R03314). Non-enzymatic.
Step 3: (S)-1-Pyrroline-5-carboxylate <=> L-Proline. L-Proline + NAD+ <=> (S)-1-Pyrroline-5-carboxylate + NADH + H+ (R01248, EC 1.5.1.2). Catalysed by pyrroline-5-carboxylate reductase: proC (CHRYMOREF3P_2059). Alternatively: L-Proline + NADP+ <=> (S)-1-Pyrroline-5-carboxylate + NADPH + H+ (R01251, EC 1.5.1.2). Catalysed by pyrroline-5-carboxylate reductase: proC.
Step 4: L-Proline <=> (S)-1-Pyrroline-5-carboxylate. L-Proline + Quinone <=> (S)-1-Pyrroline-5-carboxylate + Hydroquinone (R01253, EC 1.5.5.2). Catalysed by proline dehydrogenase: CHRYMOREF3P_0692.

UDP-GalNAcA biosynthesis, UDP-GlcNAc => UDP-GalNAcA (module M01036, complete in this genome):
Step 1: UDP-N-acetyl-alpha-D-glucosamine <=> UDP-N-acetyl-2-amino-2-deoxy-D-glucuronate. UDP-N-acetyl-alpha-D-glucosamine + 2 NAD+ + H2O <=> UDP-N-acetyl-2-amino-2-deoxy-D-glucuronate + 2 NADH + 2 H+ (R00421, EC 1.1.1.136). Catalysed by UDP-N-acetyl-D-glucosamine/UDP-N-acetyl-D-galactosamine dehydrogenase: vipA (CHRYMOREF3P_1894), vipA (CHRYMOREF3P_4044).
Step 2: UDP-N-acetyl-2-amino-2-deoxy-D-glucuronate <=> UDP-N-acetyl-D-galactosaminuronic acid (R08706, EC 5.1.3.45). Catalysed by UDP-N-acetylglucosamine/UDP-N-acetyl-alpha-D-glucosaminouronate 4-epimerase: vipB (CHRYMOREF3P_4043).
Step 3: From the substrate of step 1: UDP-N-acetyl-alpha-D-glucosamine <=> UDP-N-acetyl-D-galactosamine (R00418, EC 5.1.3.7). Catalysed by UDP-N-acetylglucosamine/UDP-N-acetyl-alpha-D-glucosaminouronate 4-epimerase: vipB.
Step 4: UDP-N-acetyl-D-galactosamine <=> UDP-N-acetyl-D-galactosaminuronic acid. UDP-N-acetyl-D-galactosamine + 2 NAD+ + H2O <=> UDP-N-acetyl-D-galactosaminuronic acid + 2 NADH + 2 H+ (R06894, EC 1.1.1.-). Catalysed by UDP-N-acetyl-D-glucosamine/UDP-N-acetyl-D-galactosamine dehydrogenase: vipA.

C10-C20 isoprenoid biosynthesis, bacteria (module M00364, complete in this genome):
Step 1: Dimethylallyl diphosphate + Isopentenyl diphosphate <=> Geranyl diphosphate. Dimethylallyl diphosphate + Isopentenyl diphosphate <=> Diphosphate + Geranyl diphosphate (R01658, EC 2.5.1.1). Catalysed by geranylgeranyl diphosphate synthase, type II: CHRYMOREF3P_4004.
Step 2: Geranyl diphosphate + Isopentenyl diphosphate <=> trans,trans-Farnesyl diphosphate. Geranyl diphosphate + Isopentenyl diphosphate <=> Diphosphate + trans,trans-Farnesyl diphosphate (R02003, EC 2.5.1.10). Catalysed by geranylgeranyl diphosphate synthase, type II: CHRYMOREF3P_4004.
Step 3: trans,trans-Farnesyl diphosphate + Isopentenyl diphosphate <=> Geranylgeranyl diphosphate. trans,trans-Farnesyl diphosphate + Isopentenyl diphosphate <=> Diphosphate + Geranylgeranyl diphosphate (R02061, EC 2.5.1.29). Catalysed by geranylgeranyl diphosphate synthase, type II: CHRYMOREF3P_4004.

Phosphatidylethanolamine (PE) biosynthesis, PA => PS => PE (module M00093, complete in this genome):
Step 1: Phosphatidate <=> CDP-diacylglycerol. CTP + Phosphatidate <=> Diphosphate + CDP-diacylglycerol (R01799, EC 2.7.7.41). Catalysed by phosphatidate cytidylyltransferase: CHRYMOREF3P_3149.
Step 2: CDP-diacylglycerol <=> Phosphatidylserine. CDP-diacylglycerol + L-Serine <=> CMP + Phosphatidylserine (R01800, EC 2.7.8.8). Catalysed by CDP-diacylglycerol---serine O-phosphatidyltransferase: CHRYMOREF3P_1994.
Step 3: Phosphatidylserine <=> Phosphatidylethanolamine. Phosphatidylserine <=> Phosphatidylethanolamine + CO2 (R02055, EC 4.1.1.65). Catalysed by phosphatidylserine decarboxylase: psd (CHRYMOREF3P_3150).

Glycogen biosynthesis, glucose-1P => glycogen/starch (module M00854, complete in this genome):
Step 1: D-Glucose 1-phosphate <=> UDP-glucose. Reaction R00289. No gene is listed for this step.
Step 2: UDP-glucose <=> Amylose. Reaction R00292. No gene is listed for this step.
Step 3: From the substrate of step 1: D-Glucose 1-phosphate <=> ADP-glucose. ATP + D-Glucose 1-phosphate <=> Diphosphate + ADP-glucose (R00948, EC 2.7.7.27). Catalysed by glucose-1-phosphate adenylyltransferase: glgC (CHRYMOREF3P_0754).
